gapfilled_cpd15793_c0 (C-CoMP-STC/GEM-mit1002): Biotin metabolism
Organism: an organism or community that the file does not name
7 reactions and 5 genes.
The model file names no subsystems; reactions are grouped by the subsystem or pathway that their identifiers have in BiGG, VMH, KEGG or MetaCyc, so a group may be only a fragment of its pathway.

reaction | equation | compartment | EC | gene rule | PMID
rxn00792_c0: Biotin:CoA ligase (AMP-forming) | ATP + BIOT -> PPi + Biotinyl-5-AMP | cytosol | 6.2.1.11, 6.3.4.10, 6.3.4.11 | 3423 | -
rxn06864_c0: Biotinyl-5'-AMP:apo-[carboxylase] ligase (AMP-forming) | Biotinyl-5-AMP + Apo-[carboxylase] <-> AMP + H+ + Holo-[carboxylase] | cytosol | 6.3.4.10, 6.3.4.11, 6.3.4.15 | 3423 | -
rxn02297_c0: 6-Carboxyhexanoyl-CoA:L-alanine C-carboxyhexanoyltransferase (decarboxylating) | L-Alanine + H+ + Pimeloyl-CoA -> CoA + CO2 + 8-Amino-7-oxononanoate | cytosol | 2.3.1.47 | 1336 | -
rxn02312_c0: S-Adenosyl-L-methionine:8-amino-7-oxononanoate aminotransferase | S-Adenosyl-L-methionine + 8-Amino-7-oxononanoate <-> 7-8-Diaminononanoate + S-Adenosyl-4-methylthio-2-oxobutanoate | cytosol | 2.6.1.62 | 1334 | -
rxn02277_c0: 7,8-Diaminononanoate:carbon-dioxide cyclo-ligase | ATP + CO2 + 7-8-Diaminononanoate -> ADP + Phosphate + 3 H+ + Dethiobiotin | cytosol | 6.3.3.3 | 1338 | -
rxn16573_c0: pimelyl-[acyl-carrier protein] methyl ester hydrolase | H2O + O-[S-(6-methoxycarbonylhexanoyl)pantetheine-4'-phosphoryl]-L-serine(1-) residue <-> Methanol + 7-Hydroxy-7-oxoheptanoyl-[acyl-carrier protein] | cytosol | 3.1.1.85 | 3895 | -
rxn21864_c0: RXN-11484 | L-Alanine + H+ + 7-Hydroxy-7-oxoheptanoyl-[acyl-carrier protein] -> CO2 + 8-Amino-7-oxononanoate + ACP | cytosol | 2.3.1.47 | 1336 | -